# D-Amino acid metabolism - Rickettsia endosymbiont of Culicoides impunctatus
KEGG pathway rem00470
Organism: Rickettsia endosymbiont of Culicoides impunctatus (Prokaryotes > Bacteria > Alphaproteobacteria > Rickettsia)
Derived from the reference map by orthology, which does not show that the pathway is active here.
Only part of this genome's gene assignments is listed here.
Class: Metabolism > Metabolism of other amino acids

Reactions:
- L-Alanine <=> D-Alanine (R00401, EC 5.1.1.1). Catalysed by alanine racemase: LF885_06605.
- D-Glutamate => UDP-N-acetylmuramoyl-L-alanyl-D-glutamate. ATP + UDP-N-acetylmuramoyl-L-alanine + D-Glutamate <=> ADP + Orthophosphate + UDP-N-acetylmuramoyl-L-alanyl-D-glutamate (R02783, EC 6.3.2.9). Catalysed by UDP-N-acetylmuramoylalanine--D-glutamate ligase: murD (LF885_01035).
- LL-2,6-Diaminoheptanedioate <=> meso-2,6-Diaminoheptanedioate (R02735, EC 5.1.1.7). Catalysed by diaminopimelate epimerase: dapF (LF885_05785).
